One subsystem of KBase model GCF_000215085.1, a genome-scale metabolic model of Desulforamulus ruminis DSM 2154: 54 reactions and 12 genes.
The model file names no subsystems; reactions are grouped by the subsystem or pathway that their identifiers have in BiGG, VMH, KEGG or MetaCyc, so a group may be only a fragment of its pathway.

- Aminoethanol -> NH3 + Acetaldehyde in the cytosol. ethanolamine ammonia-lyase (acetaldehyde-forming) (EC 4.3.1.7), encoded by DESRU_RS12165 or DESRU_RS12160.
- ATP + 1,2-Diacyl-sn-glycerol ditetradec-7-enoyl <-> ADP + 1,2-ditetradec-7-enoyl-sn-glycerol 3-phosphate in the cytosol. diacylglycerol kinase (n-C14:1) (EC 2.7.1.107), encoded by DESRU_RS05865.
- CTP + 1,2-ditetradec-7-enoyl-sn-glycerol 3-phosphate <-> PPi + H+ + CDP-1,2-ditetradec-7-enoylglycerol in the cytosol. CDP-diacylglycerol synthetase (n-C14:1) (EC 2.7.7.41), encoded by DESRU_RS09525.
- Glycerol-3-phosphate + CDP-1,2-ditetradec-7-enoylglycerol <-> CMP + Phosphatidylglycerophosphate ditetradec-7-enoyl in the cytosol. Phosphatidylglycerol synthase (n-C14:1) (EC 2.7.8.5), encoded by DESRU_RS12950 and DESRU_RS09850.
- L-Serine + CDP-1,2-ditetradec-7-enoylglycerol -> CMP + 2 H+ + phosphatidylserine ditetradec-7-enoyl in the cytosol. Phosphatidylserine syntase (n-C14:1) (EC 2.7.8.8), encoded by DESRU_RS11285.
- 2 H+ + phosphatidylserine ditetradec-7-enoyl <-> CO2 + phosphatidylethanolamine ditetradec-7-enoyl in the cytosol. Phosphatidylserine decarboxylase (n-C14:1) (EC 4.1.1.65), encoded by DESRU_RS17500.
- NADP + Glycerol-3-phosphate <-> NADPH + H+ + Glycerone-phosphate in the cytosol. sn-Glycerol-3-phosphate:NADP+ 2-oxidoreductase (EC 1.1.1.94), encoded by DESRU_RS14845.
- NAD + Glycerol-3-phosphate <-> NADH + H+ + Glycerone-phosphate in the cytosol. sn-Glycerol-3-phosphate:NAD+ 2-oxidoreductase (EC 1.1.1.8, 1.1.1.94), encoded by DESRU_RS14845.
- H+ + Glycerol-3-phosphate + Octadecanoyl-ACP -> ACP + 1-octadecanoyl-sn-glycerol 3-phosphate in the cytosol. glycerol-3-phosphate acyltransferase (C18:0) (EC 2.3.1.15), encoded by DESRU_RS14850 and DESRU_RS08810.
- 2 H+ + Octadecanoyl-ACP + 1-octadecanoyl-sn-glycerol 3-phosphate -> ACP + 1,2-dioctadecanoyl-sn-glycerol 3-phosphate in the cytosol. 1-octadecanoyl-sn-glycerol 3-phosphate O-acyltransferase (n-C18:0) (EC 2.3.1.51), encoded by DESRU_RS14940.
- CTP + 1,2-dioctadecanoyl-sn-glycerol 3-phosphate <-> PPi + H+ + CDP-1,2-dioctadecanoylglycerol in the cytosol. CDP-diacylglycerol synthetase (n-C18:0) (EC 2.7.7.41), encoded by DESRU_RS09525.
- L-Serine + CDP-1,2-dioctadecanoylglycerol -> CMP + 2 H+ + phosphatidylserine dioctadecanoyl in the cytosol. Phosphatidylserine syntase (n-C18:0) (EC 2.7.8.8), encoded by DESRU_RS11285.
- 2 H+ + phosphatidylserine dioctadecanoyl <-> CO2 + phosphatidylethanolamine dioctadecanoyl in the cytosol. Phosphatidylserine decarboxylase (n-C18:0) (EC 4.1.1.65), encoded by DESRU_RS17500.
- Glycerol-3-phosphate + CDP-1,2-dioctadecanoylglycerol <-> CMP + Phosphatidylglycerophosphate dioctadecanoyl in the cytosol. Phosphatidylglycerol synthase (n-C18:0) (EC 2.7.8.5), encoded by DESRU_RS12950 and DESRU_RS09850.
- H2O + Phosphatidylglycerophosphate dioctadecanoyl -> Phosphate + H+ + Phosphatidylglycerol dioctadecanoyl in the cytosol. phosphatidylglycerol phosphate phosphatase (n-C18:0) (EC 3.1.3.27), no gene assigned.
- ATP + 1,2-Diacyl-sn-glycerol dioctadecanoyl <-> ADP + 1,2-dioctadecanoyl-sn-glycerol 3-phosphate in the cytosol. diacylglycerol kinase (n-C18:0) (EC 2.7.1.107), encoded by DESRU_RS05865.
- ATP + 1,2-Diacyl-sn-glycerol dioctadec-11-enoyl <-> ADP + 1,2-dioctadec-11-enoyl-sn-glycerol 3-phosphate in the cytosol. diacylglycerol kinase (n-C18:1) (EC 2.7.1.107), encoded by DESRU_RS05865.
- CTP + 1,2-dioctadec-11-enoyl-sn-glycerol 3-phosphate <-> PPi + H+ + CDP-1,2-dioctadec-11-enoylglycerol in the cytosol. CDP-diacylglycerol synthetase (n-C18:1) (EC 2.7.7.41), encoded by DESRU_RS09525.
- Glycerol-3-phosphate + CDP-1,2-dioctadec-11-enoylglycerol <-> CMP + Phosphatidylglycerophosphate dioctadec-11-enoyl in the cytosol. Phosphatidylglycerol synthase (n-C18:1) (EC 2.7.8.5), encoded by DESRU_RS12950 and DESRU_RS09850.
- L-Serine + CDP-1,2-dioctadec-11-enoylglycerol -> CMP + 2 H+ + phosphatidylserine dioctadec-11-enoyl in the cytosol. Phosphatidylserine syntase (n-C18:1) (EC 2.7.8.8), encoded by DESRU_RS11285.
- 2 H+ + phosphatidylserine dioctadec-11-enoyl <-> CO2 + phosphatidylethanolamine dioctadec-11-enoyl in the cytosol. Phosphatidylserine decarboxylase (n-C18:1) (EC 4.1.1.65), encoded by DESRU_RS17500.
- ATP + 1,2-Diacyl-sn-glycerol dihexadecanoyl <-> ADP + 1,2-dihexadecanoyl-sn-glycerol 3-phosphate in the cytosol. diacylglycerol kinase (n-C16:0) (EC 2.7.1.107), encoded by DESRU_RS05865.
- CTP + 1,2-dihexadecanoyl-sn-glycerol 3-phosphate <-> PPi + H+ + CDP-1,2-dihexadecanoylglycerol in the cytosol. CDP-diacylglycerol synthetase (n-C16:0) (EC 2.7.7.41), encoded by DESRU_RS09525.
- Glycerol-3-phosphate + CDP-1,2-dihexadecanoylglycerol <-> CMP + Phosphatidylglycerophosphate dihexadecanoyl in the cytosol. Phosphatidylglycerol synthase (n-C16:0) (EC 2.7.8.5), encoded by DESRU_RS12950 and DESRU_RS09850.
- L-Serine + CDP-1,2-dihexadecanoylglycerol -> CMP + 2 H+ + phosphatidylserine dihexadecanoyl in the cytosol. Phosphatidylserine syntase (n-C16:0) (EC 2.7.8.8), encoded by DESRU_RS11285.
- 2 H+ + phosphatidylserine dihexadecanoyl <-> CO2 + phosphatidylethanolamine dihexadecanoyl in the cytosol. Phosphatidylserine decarboxylase (n-C16:0) (EC 4.1.1.65), encoded by DESRU_RS17500.
- Glycerol-3-phosphate + Dodecanoyl-ACP -> ACP + 1-dodecanoyl-sn-glycerol 3-phosphate in the cytosol. glycerol-3-phosphate acyltransferase (C12:0) (EC 2.3.1.15), encoded by DESRU_RS14850 and DESRU_RS08810.
- H+ + Dodecanoyl-ACP + 1-dodecanoyl-sn-glycerol 3-phosphate -> ACP + 1,2-didodecanoyl-sn-glycerol 3-phosphate in the cytosol. 1-tetradecanoyl-sn-glycerol 3-phosphate O-acyltransferase (n-C12:0) (EC 2.3.1.51), encoded by DESRU_RS14940.
- CTP + 1,2-didodecanoyl-sn-glycerol 3-phosphate <-> PPi + H+ + CDP-1,2-didodecanoylglycerol in the cytosol. CDP-diacylglycerol synthetase (n-C12:0) (EC 2.7.7.41), encoded by DESRU_RS09525.
- L-Serine + CDP-1,2-didodecanoylglycerol -> CMP + 2 H+ + phosphatidylserine didodecanoyl in the cytosol. Phosphatidylserine syntase (n-C12:0) (EC 2.7.8.8), encoded by DESRU_RS11285.
- 2 H+ + phosphatidylserine didodecanoyl <-> CO2 + phosphatidylethanolamine didodecanoyl in the cytosol. Phosphatidylserine decarboxylase (n-C12:0) (EC 4.1.1.65), encoded by DESRU_RS17500.
- Glycerol-3-phosphate + CDP-1,2-didodecanoylglycerol <-> CMP + Phosphatidylglycerophosphate didodecanoyl in the cytosol. Phosphatidylglycerol synthase (n-C12:0) (EC 2.7.8.5), encoded by DESRU_RS12950 and DESRU_RS09850.
- ATP + 1,2-Diacyl-sn-glycerol didodecanoyl <-> ADP + 1,2-didodecanoyl-sn-glycerol 3-phosphate in the cytosol. diacylglycerol kinase (n-C12:0) (EC 2.7.1.107), encoded by DESRU_RS05865.
- Glycerol-3-phosphate + Myristoyl-ACP -> ACP + 1-tetradecanoyl-sn-glycerol 3-phosphate in the cytosol. glycerol-3-phosphate acyltransferase (C14:0) (EC 2.3.1.15), encoded by DESRU_RS14850 and DESRU_RS08810.
- H+ + Myristoyl-ACP + 1-tetradecanoyl-sn-glycerol 3-phosphate -> ACP + 1,2-ditetradecanoyl-sn-glycerol 3-phosphate in the cytosol. 1-tetradecanoyl-sn-glycerol 3-phosphate O-acyltransferase (n-C14:0) (EC 2.3.1.51), encoded by DESRU_RS14940.
- CTP + 1,2-ditetradecanoyl-sn-glycerol 3-phosphate <-> PPi + H+ + CDP-1,2-ditetradecanoylglycerol in the cytosol. CDP-diacylglycerol synthetase (n-C14:0) (EC 2.7.7.41), encoded by DESRU_RS09525.
- L-Serine + CDP-1,2-ditetradecanoylglycerol -> CMP + 2 H+ + phosphatidylserine ditetradecanoyl in the cytosol. Phosphatidylserine syntase (n-C14:0) (EC 2.7.8.8), encoded by DESRU_RS11285.
- 2 H+ + phosphatidylserine ditetradecanoyl <-> CO2 + phosphatidylethanolamine ditetradecanoyl in the cytosol. Phosphatidylserine decarboxylase (n-C14:0) (EC 4.1.1.65), encoded by DESRU_RS17500.
- Glycerol-3-phosphate + CDP-1,2-ditetradecanoylglycerol <-> CMP + Phosphatidylglycerophosphate ditetradecanoyl in the cytosol. Phosphatidylglycerol synthase (n-C14:0) (EC 2.7.8.5), encoded by DESRU_RS12950 and DESRU_RS09850.
- ATP + 1,2-Diacyl-sn-glycerol ditetradecanoyl <-> ADP + 1,2-ditetradecanoyl-sn-glycerol 3-phosphate in the cytosol. diacylglycerol kinase (n-C14:0) (EC 2.7.1.107), encoded by DESRU_RS05865.
- 2 H+ + Glycerol-3-phosphate + Octadecenoyl-ACP -> ACP + 1-octadec-11-enoyl-sn-glycerol 3-phosphate in the cytosol. glycerol-3-phosphate acyltransferase (C18:1) (EC 2.3.1.15), encoded by DESRU_RS14850 and DESRU_RS08810.
- H+ + Octadecenoyl-ACP + 1-octadec-11-enoyl-sn-glycerol 3-phosphate -> ACP + 1,2-dioctadec-11-enoyl-sn-glycerol 3-phosphate in the cytosol. 1-octadec-7-enoyl-sn-glycerol 3-phosphate O-acyltransferase (n-C18:1) (EC 2.3.1.51), encoded by DESRU_RS14940.
- 2 H+ + Glycerol-3-phosphate + Tetradecenoyl-ACP -> ACP + 1-tetradec-7-enoyl-sn-glycerol 3-phosphate in the cytosol. glycerol-3-phosphate acyltransferase (C14:1) (EC 2.3.1.15), encoded by DESRU_RS14850 and DESRU_RS08810.
- H+ + Tetradecenoyl-ACP + 1-tetradec-7-enoyl-sn-glycerol 3-phosphate -> ACP + 1,2-ditetradec-7-enoyl-sn-glycerol 3-phosphate in the cytosol. 1-tetradec-7-enoyl-sn-glycerol 3-phosphate O-acyltransferase (n-C14:1) (EC 2.3.1.51), encoded by DESRU_RS14940.
- 2 H+ + Glycerol-3-phosphate + Hexadecenoyl-ACP -> ACP + 1-hexadec-9-enoyl-sn-glycerol 3-phosphate in the cytosol. glycerol-3-phosphate acyltransferase (C16:1) (EC 2.3.1.15), encoded by DESRU_RS14850 and DESRU_RS08810.
- H+ + Hexadecenoyl-ACP + 1-hexadec-9-enoyl-sn-glycerol 3-phosphate -> ACP + 1,2-dihexadec-9-enoyl-sn-glycerol 3-phosphate in the cytosol. 1-hexadec-7-enoyl-sn-glycerol 3-phosphate O-acyltransferase (n-C16:1) (EC 2.3.1.51), encoded by DESRU_RS14940.
- CTP + 1,2-dihexadec-9-enoyl-sn-glycerol 3-phosphate <-> PPi + H+ + CDP-1,2-dihexadec-9-enoylglycerol in the cytosol. CDP-diacylglycerol synthetase (n-C16:1) (EC 2.7.7.41), encoded by DESRU_RS09525.
- L-Serine + CDP-1,2-dihexadec-9-enoylglycerol -> CMP + 2 H+ + phosphatidylserine dihexadec-9-enoyl in the cytosol. Phosphatidylserine syntase (n-C16:1) (EC 2.7.8.8), encoded by DESRU_RS11285.
- 2 H+ + phosphatidylserine dihexadec-9-enoyl <-> CO2 + phosphatidylethanolamine dihexadec-9enoyl in the cytosol. Phosphatidylserine decarboxylase (n-C16:1) (EC 4.1.1.65), encoded by DESRU_RS17500.
- Glycerol-3-phosphate + CDP-1,2-dihexadec-9-enoylglycerol <-> CMP + Phosphatidylglycerophosphate dihexadec-9-enoyl in the cytosol. Phosphatidylglycerol synthase (n-C16:1) (EC 2.7.8.5), encoded by DESRU_RS12950 and DESRU_RS09850.
- ATP + 1,2-Diacyl-sn-glycerol dihexadec-9-enoyl <-> ADP + 1,2-dihexadec-9-enoyl-sn-glycerol 3-phosphate in the cytosol. diacylglycerol kinase (n-C16:1) (EC 2.7.1.107), encoded by DESRU_RS05865.
- 2 H+ + Glycerol-3-phosphate + Palmitoyl-ACP -> ACP + 1-hexadecanoyl-sn-glycerol 3-phosphate in the cytosol. glycerol-3-phosphate acyltransferase (C16:0) (EC 2.3.1.15), encoded by DESRU_RS14850 and DESRU_RS08810.
- H+ + Palmitoyl-ACP + 1-hexadecanoyl-sn-glycerol 3-phosphate -> ACP + 1,2-dihexadecanoyl-sn-glycerol 3-phosphate in the cytosol. 1-hexadecanoyl-sn-glycerol 3-phosphate O-acyltransferase (n-C16:0) (EC 2.3.1.51), encoded by DESRU_RS14940.
- CTP + Glycerol-3-phosphate -> PPi + CDPglycerol in the cytosol. CTP:sn-glycerol-3-phosphate cytidylyltransferase (EC 2.7.7.39), no gene assigned.

Subsystem: Glycerophospholipid metabolism